One subsystem of iEcDH1_1363 (pascalaldo/bigg_models_data), a genome-scale metabolic model of an organism or community that the file does not name: 16 reactions and 15 genes.
The model file names no subsystems; reactions are grouped by the subsystem or pathway that their identifiers have in BiGG, VMH, KEGG or MetaCyc, so a group may be only a fragment of its pathway.

- L-Homoserine + Succinyl-CoA → CoA + O-Succinyl-L-homoserine in the cytosol. homoserine O-succinyltransferase (EC 2.3.1.46), encoded by EcDH1_3984.
- L-Cysteine + O-Succinyl-L-homoserine → L-Cystathionine + H+ + Succinate in the cytosol. O-succinylhomoserine lyase (L-cysteine) (EC 2.5.1.48), encoded by EcDH1_4046.
- L-Cystathionine + H2O → L-Homocysteine + Ammonium + Pyruvate in the cytosol. cystathionine b-lyase (EC 4.4.1.8), encoded by EcDH1_2020 or EcDH1_0691.
- S-Adenosyl-L-methionine + L-Homocysteine → S-Adenosyl-L-homocysteine + H+ + L-Methionine in the cytosol. homocysteine S-methyltransferase (EC 2.1.1, 2.1.1.10), encoded by EcDH1_3344.
- S-Adenosyl-L-homocysteine + H2O → Adenine + S-Ribosyl-L-homocysteine in the cytosol. S-adenosylhomocysteine nucleosidase (EC 3.2.2.9), encoded by EcDH1_3443.
- S-Ribosyl-L-homocysteine → 4,5-dihydroxy-2,3-pentanedione + L-Homocysteine in the cytosol. S-ribosylhomocysteine cleavage enzyme (EC 4.4.1.21), encoded by luxS.
- 4,5-dihydroxy-2,3-pentanedione → (2R,4S)-2-methyl-2,4-dihydroxydihydrofuran-3-one in the cytosol. 4,5-dihydroxy-2,3-pentanedione cyclization (spontaneous), spontaneous (no gene).
- H2O + (2R,4S)-2-methyl-2,4-dihydroxydihydrofuran-3-one → (2R,4S)-2-methyl-2,3,3,4-tetrahydroxytetrahydrofuran in the cytosol. (2R,4S)-2-methyl-2,3,3,4-tetrahydroxytetrahydrofuran synthesis (spontaneous), spontaneous (no gene).
- 4,5-dihydroxy-2,3-pentanedione → H2O + 4-hydroxy-5-methyl-3-2H-furanone in the cytosol. 4 5 dihydroxy 2 3 pentanedione cyclization spontaneous, spontaneous (no gene).
- L-Homocysteine + S-Methyl-L-methionine → H+ + 2 L-Methionine in the cytosol. Homocysteine Methyltransferase (EC 2.1.1.10), encoded by EcDH1_3344.
- ATP + H2O + L-Methionine → S-Adenosyl-L-methionine + Phosphate + Diphosphate in the cytosol. methionine adenosyltransferase (EC 2.5.1.6), encoded by EcDH1_0753.
- Hydrogen peroxide + L-Methionine → H2O + L-Methionine Sulfoxide in the cytosol. methionine oxidation (spontaneous), spontaneous (no gene).
- L-Methionine Sulfoxide + Reduced thioredoxin → H2O + L-Methionine + Oxidized thioredoxin in the cytosol. L-methionine-S-oxide reductase (EC 1.8.4.13, 1.8.4.14), encoded by (EcDH1_3773 and EcDH1_1086) or (EcDH1_3773 and EcDH1_4196) or (EcDH1_0161 and EcDH1_1086) or (EcDH1_0161 and EcDH1_4196).
- Hydrogen peroxide + L-Methionine → H2O + L-methionine-R-sulfoxide in the cytosol. methionine oxidation 2 (spontaneous), spontaneous (no gene).
- L-methionine-R-sulfoxide + Reduced thioredoxin → H2O + L-Methionine + Oxidized thioredoxin in the cytosol. L-methionine-R-sulfoxide reductase (EC 1.8.4.14), encoded by (EcDH1_1864 and EcDH1_1086) or (EcDH1_1864 and EcDH1_4196).
- 5-Methyltetrahydrofolate + L-Homocysteine → H+ + L-Methionine + 5,6,7,8-Tetrahydrofolate in the cytosol. methionine synthase (EC 2.1.1.13), encoded by EcDH1_3978 or EcDH1_4150.

Genes: EcDH1_3443, EcDH1_2020, EcDH1_0691, EcDH1_3344, EcDH1_3984, EcDH1_0753, EcDH1_3978, EcDH1_4150, EcDH1_3773, EcDH1_1086, EcDH1_4196, EcDH1_0161, EcDH1_1864, luxS, EcDH1_4046

Subsystem: Methionine Metabolism